Reactions with no subsystem in Firmicutes bacterium CAG:552 (part 2 of 2)
Subsystem of 1263029.0 (lanl/friendlyNets), a genome-scale metabolic model of Firmicutes bacterium CAG:552. It holds 177 reactions and 118 genes.

- Myristoyl-ACP + 1-tetradecanoyl-sn-glycerol 3-phosphate + H+ => ACP + 1,2-ditetradecanoyl-sn-glycerol 3-phosphate in the cytosol. 1-tetradecanoyl-sn-glycerol 3-phosphate O-acyltransferase (n-C14:0) (EC 2.3.1.51), encoded by CDB26939.1.
- CTP + 1,2-ditetradecanoyl-sn-glycerol 3-phosphate => PPi + H+ + CDP-1,2-ditetradecanoylglycerol in the cytosol. CDP-diacylglycerol synthetase (n-C14:0) (EC 2.7.7.41), encoded by CDB27098.1.
- TTP + NAD => dTDP + NADP + H+ in the cytosol. NAD kinase (dTTP) (EC 2.7.1.23), encoded by CDB27036.1.
- gly-pro-L + H2O => L-Proline + Glycine in the cytosol. methionyl aminopeptidase, encoded by CDB24790.1 or CDB27069.1.
- fa4 + ATP + CoA => fa4coa + PPi + AMP in the cytosol. FACOAL150(anteiso) (EC 6.2.1.3), encoded by CDB25472.1.
- 1-anteisopentadecanoyl-sn-glycerol 3-phosphate + fa4coa => CoA + H+ + 1,2-dianteisopentadecanoyl-sn-glycerol 3-phosphate in the cytosol. anteisopentadecanoyl-1-acylglycerol-3-phosphate O-acyltransferase (EC 2.3.1.51), encoded by CDB26939.1.
- 1,2-dianteisopentadecanoyl-sn-glycerol 3-phosphate + CTP => PPi + H+ + CDP-1,2-dianteisopentadecanoylglycerol in the cytosol. anteisopentadecanoyl-phosphatidate cytidylyltransferase (EC 2.7.7.41), encoded by CDB27098.1.
- Dodecanoyl-ACP + H+ + 1-dodecanoyl-sn-glycerol 3-phosphate => 1,2-didodecanoyl-sn-glycerol 3-phosphate + ACP in the cytosol. 1-tetradecanoyl-sn-glycerol 3-phosphate O-acyltransferase (n-C12:0) (EC 2.3.1.51), encoded by CDB26939.1.
- CTP + 1,2-didodecanoyl-sn-glycerol 3-phosphate => CDP-1,2-didodecanoylglycerol + PPi + H+ in the cytosol. CDP-diacylglycerol synthetase (n-C12:0) (EC 2.7.7.41), encoded by CDB27098.1.
- strcoa + 1-octadecanoyl-sn-glycerol 3-phosphate + H+ => 1,2-dioctadecanoyl-sn-glycerol 3-phosphate + CoA in the cytosol. stearoyl-1-acylglycerol-3-phosphate O-acyltransferase (EC 2.3.1.51), encoded by CDB26939.1.
- CTP + 1,2-dioctadecanoyl-sn-glycerol 3-phosphate => CDP-1,2-dioctadecanoylglycerol + PPi + H+ in the cytosol. CDP-diacylglycerol synthetase (n-C18:0) (EC 2.7.7.41), encoded by CDB27098.1.
- Undecaprenyl-diphospho-N-acetylmuramoyl-(N-acetylglucosamine)-L-alanyl-D-glutamyl-L-lysyl-D-alanyl-D-alanine + ATP + NH3 => Undecaprenyl-diphospho-N-acetylmuramoyl-(N-acetylglucosamine)-L-alanyl-D-glutaminyl-L-lysyl-D-alanyl-D-alanine + ADP + Phosphate + H+ in the cytosol. Undecaprenyl-diphospho-N-acetylmuramoyl-(N-acetylglucosamine)- (EC 6.3.1.2), encoded by CDB26178.1.
- Carboxybiotin-carboxyl-carrier protein + Acetyl-CoA => Malonyl-CoA + Holo-[carboxylase] in the cytosol. Acetyl-CoA:carbon-dioxide ligase (ADP-forming) (EC 6.4.1.2), encoded by CDB26968.1 and CDB26968.1.
- H+ + dATP + GMP <=> GDP + dADP in the cytosol. guanylate kinase (GMP:dATP), encoded by CDB27010.1.
- => RNA transcription in the cytosol. RNA transcription, encoded by (CDB26108.1 or CDB26109.1) and CDB25715.1 and CDB25731.1 and CDB25339.1 and CDB24783.1 and (CDB26108.1 or CDB26109.1) and CDB27085.1.
- Palmitoyl-ACP + H+ + 1-hexadecanoyl-sn-glycerol 3-phosphate => 1,2-dihexadecanoyl-sn-glycerol 3-phosphate + ACP in the cytosol. 1-hexadecanoyl-sn-glycerol 3-phosphate O-acyltransferase (n-C16:0) (EC 2.3.1.51), encoded by CDB26939.1.
- CTP + 1,2-dihexadecanoyl-sn-glycerol 3-phosphate => PPi + H+ + CDP-1,2-dihexadecanoylglycerol in the cytosol. CDP-diacylglycerol synthetase (n-C16:0) (EC 2.7.7.41), encoded by CDB27098.1.
- two linked disacharide pentapeptide and tetrapeptide murein units (uncrosslinked, middle of chain) + H2O <=> D-Alanine + two linked disacharide tetrapeptide murein units (uncrosslinked, middle of chain) in the cytosol. murein D,D-carboxypeptidase (murein5p4p) (periplasm) (EC 3.4.16.4), encoded by CDB26973.1 or CDB27032.1.
- two disacharide linked murein units, pentapeptide crosslinked tetrapeptide (A2pm->D-ala) (middle of chain) + H2O <=> D-Alanine + two disacharide linked murein units, tetrapeptide corsslinked tetrapeptide (A2pm->D-ala) (middle of chain) in the cytosol. murein D,D-carboxypeptidase (murein5px4p) (periplasm) (EC 3.4.16.4), encoded by CDB26973.1 or CDB27032.1.
- 45 ATP + 45 D-Alanine + Prenol-45n teichoic acid => Prenol-45n teichoic acid-alanine substituted + 45 PPi + 45 AMP + 90 H+ in the cytosol. D-alanine-poly(phosphoribitol) ligase (EC 6.1.1.13), no gene assigned.
- 24 ATP + 24 D-Alanine + Stearoyllipoteichoic acid (n=24), linked, unsubstituted => 24 PPi + 24 AMP + 48 H+ + Stearoyllipoteichoic acid (n=24), linked, D-alanine substituted in the cytosol. stearoyl-lipoteichoic acid synthesis (n=24), unlinked, D-alanine substituted, no gene assigned.
- two disacharide linked murein units, tetrapeptide corsslinked tetrapeptide (A2pm->D-ala) (middle of chain) + H2O <=> two linked disacharide tetrapeptide murein units (uncrosslinked, middle of chain) in the cytosol. murein D,D-endopeptidase (murein4px4p) (periplasm), encoded by CDB26973.1 or CDB27032.1.
- 1-tetradec-7-enoyl-sn-glycerol 3-phosphate + H2O => tetradecenoate + 2 H+ + Glycerol-3-phosphate in the cytosol. Lysophospholipase L1 (2-acylglycerophosphotidate, n-C14:1) (periplasm) (EC 3.1.1.5), encoded by CDB25549.1.
- Ala-Leu + H2O => L-Leucine + L-Alanine in the cytosol. aminopeptidase (EC 3.4.13.18), encoded by CDB24790.1 or CDB27069.1.
- fa12 + ATP + CoA => fa12coa + PPi + AMP in the cytosol. FACOAL170(anteiso) (EC 6.2.1.3), encoded by CDB25472.1.
- 1-anteisoheptadecanoyl-sn-glycerol 3-phosphate + fa12coa => 1,2-dianteisoheptadecanoyl-sn-glycerol 3-phosphate + CoA + H+ in the cytosol. anteisoheptadecanoyl-1-acylglycerol-3-phosphate O-acyltransferase (EC 2.3.1.51), encoded by CDB26939.1.
- CTP + 1,2-dianteisoheptadecanoyl-sn-glycerol 3-phosphate => CDP-1,2-dianteisoheptadecanoylglycerol + PPi + H+ in the cytosol. anteisoheptadecanoyl-phosphatidate cytidylyltransferase (EC 2.7.7.41), encoded by CDB27098.1.
- => Protein biosynthesis in the cytosol. Protein biosynthesis, encoded by CDB25098.1 or CDB25043.1 or (CDB27019.1 and CDB25520.1 and CDB26812.1 and CDB26367.1 and CDB24823.1 and CDB25045.1 and CDB24809.1 and CDB25359.1 and CDB24794.1 and CDB24796.1 and CDB27106.1 and CDB27120.1 and CDB24799.1 and CDB25663.1 and CDB25669.1 and CDB24786.1 and CDB26697.1 and CDB26080.1 and CDB24805.1 and CDB25718.1 and CDB25665.1 and CDB24808.1 and CDB24813.1 and CDB26573.1 and CDB26698.1 and CDB24812.1 and CDB26033.1 and CDB26589.1 and CDB24843.1 and CDB24802.1 and CDB26026.1 and CDB26100.1 and CDB25018.1 and CDB24810.1 and CDB24800.1 and CDB26475.1 and CDB24793.1 and CDB25650.1 and CDB24811.1 and CDB25931.1 and CDB25040.1 and CDB26448.1 and CDB24806.1 and CDB26997.1 and CDB26263.1 and CDB24803.1 and CDB25695.1 and CDB25044.1 and CDB24797.1 and CDB25514.1 and CDB24798.1 and CDB26372.1 and CDB24787.1 and CDB26872.1 and CDB26835.1 and CDB26909.1 and CDB24795.1 and CDB24782.1 and CDB24784.1 and CDB25255.1 and CDB25093.1 and CDB26873.1 and CDB26834.1 and CDB24785.1 and CDB24807.1 and CDB26136.1 and CDB24804.1 and CDB25355.1 and CDB24801.1) or CDB25046.1.
- Tetradecenoyl-ACP + H+ + 1-tetradec-7-enoyl-sn-glycerol 3-phosphate => ACP + 1,2-ditetradec-7-enoyl-sn-glycerol 3-phosphate in the cytosol. 1-tetradec-7-enoyl-sn-glycerol 3-phosphate O-acyltransferase (n-C14:1) (EC 2.3.1.51), encoded by CDB26939.1.
- 1,2-ditetradec-7-enoyl-sn-glycerol 3-phosphate + CTP => CDP-1,2-ditetradec-7-enoylglycerol + PPi + H+ in the cytosol. CDP-diacylglycerol synthetase (n-C14:1) (EC 2.7.7.41), encoded by CDB27098.1.
- N-Acetyl-D-glucosamine(anhydrous)N-Acetylmuramyl-tripeptide + H2O <=> L-alanine-D-glutamate-meso-2,6-diaminoheptanedioate + N-Acetyl-D-glucosamine(anhydrous)N-Acetylmuramic acid in the cytosol. N-Acetyl-D-glucosamine(anhydrous)N-Acetylmuramyl-tripeptide amidase, encoded by CDB25982.1.
- 1,6-anhydrous-N-Acetylmuramyl-tripeptide + H2O <=> 1,6-anhydrous-N-Acetylmuramate + L-alanine-D-glutamate-meso-2,6-diaminoheptanedioate in the cytosol. anhydrous-N-Acetylmuramyl-tripeptide amidase, encoded by CDB25982.1.
- 1,6-anhydrous-N-Acetylmuramyl-tetrapeptide + H2O <=> L-alanine-D-glutamate-meso-2,6-diaminoheptanedioate-D-alanine + 1,6-anhydrous-N-Acetylmuramate in the cytosol. anhydrous-N-Acetylmuramyl-tetrapeptide amidase, encoded by CDB25982.1.
- N-Acetyl-D-glucosamine(anhydrous)N-Acetylmuramyl-tetrapeptide + H2O <=> L-alanine-D-glutamate-meso-2,6-diaminoheptanedioate-D-alanine + N-Acetyl-D-glucosamine(anhydrous)N-Acetylmuramic acid in the cytosol. N-Acetyl-D-glucosamine(anhydrous)N-Acetylmuramyl-tetrapeptide amidase, encoded by CDB25982.1.
- 2-Acyl-sn-glycero-3-phosphoglycerol tetradec-7-enoyl + H2O => H+ + Glycerophosphoglycerol + tetradecenoate in the cytosol. Lysophospholipase L2 (2-acylglycerophosphoglycerol, n-C14:1) (EC 3.1.1.5), encoded by CDB25549.1.
- Octadecenoyl-ACP + H+ + 1-octadec-11-enoyl-sn-glycerol 3-phosphate => 1,2-dioctadec-11-enoyl-sn-glycerol 3-phosphate + ACP in the cytosol. 1-octadec-7-enoyl-sn-glycerol 3-phosphate O-acyltransferase (n-C18:1) (EC 2.3.1.51), encoded by CDB26939.1.
- CTP + 1,2-dioctadec-11-enoyl-sn-glycerol 3-phosphate => PPi + H+ + CDP-1,2-dioctadec-11-enoylglycerol in the cytosol. CDP-diacylglycerol synthetase (n-C18:1) (EC 2.7.7.41), encoded by CDB27098.1.
- 2-Acyl-sn-glycero-3-phosphoethanolamine tetradec-7-enoyl + H2O => H+ + Glycerophosphoethanolamine + tetradecenoate in the cytosol. Lysophospholipase L2 (2-acylglycerophosphoethanolamine, n-C14:1) (EC 3.1.1.5), encoded by CDB25549.1.
- fa1 + ATP + CoA => PPi + AMP + fa1coa in the cytosol. FACOAL140(ISO) (EC 6.2.1.3), encoded by CDB25472.1.
- fa1coa + 1-isotetradecanoyl-sn-glycerol 3-phosphate => CoA + H+ + 1,2-diisotetradecanoyl-sn-glycerol 3-phosphate in the cytosol. isotetradecanoyl-1-acylglycerol-3-phosphate O-acyltransferase (EC 2.3.1.51), encoded by CDB26939.1.
- 1,2-diisotetradecanoyl-sn-glycerol 3-phosphate + CTP => CDP-1,2-diisotetradecanoylglycerol + PPi + H+ in the cytosol. isotetradecanoyl-phosphatidate cytidylyltransferase (EC 2.7.7.41), encoded by CDB27098.1.
- Octadecanoyl-ACP + 2 H+ + 1-octadecanoyl-sn-glycerol 3-phosphate => ACP + 1,2-dioctadecanoyl-sn-glycerol 3-phosphate in the cytosol. 1-octadecanoyl-sn-glycerol 3-phosphate O-acyltransferase (n-C18:0) (EC 2.3.1.51), encoded by CDB26939.1.
- Hexadecenoyl-ACP + 1-hexadec-9-enoyl-sn-glycerol 3-phosphate + H+ => ACP + 1,2-dihexadec-9-enoyl-sn-glycerol 3-phosphate in the cytosol. 1-hexadec-7-enoyl-sn-glycerol 3-phosphate O-acyltransferase (n-C16:1) (EC 2.3.1.51), encoded by CDB26939.1.
- 1,2-dihexadec-9-enoyl-sn-glycerol 3-phosphate + CTP => CDP-1,2-dihexadec-9-enoylglycerol + PPi + H+ in the cytosol. CDP-diacylglycerol synthetase (n-C16:1) (EC 2.7.7.41), encoded by CDB27098.1.
- fa11 + ATP + CoA => PPi + AMP + fa11coa in the cytosol. FACOAL170(ISO) (EC 6.2.1.3), encoded by CDB25472.1.
- fa11coa + 1-isoheptadecanoyl-sn-glycerol 3-phosphate => 1,2-diisoheptadecanoyl-sn-glycerol 3-phosphate + CoA + H+ in the cytosol. isoheptadecanoyl-1-acylglycerol-3-phosphate O-acyltransferase (EC 2.3.1.51), encoded by CDB26939.1.
- CTP + 1,2-diisoheptadecanoyl-sn-glycerol 3-phosphate => PPi + H+ + CDP-1,2-diisoheptadecanoylglycerol in the cytosol. isoheptadecanoyl-phosphatidate cytidylyltransferase (EC 2.7.7.41), encoded by CDB27098.1.
- H2O + H+ + L-2-Lysophosphatidylethanolamine => Glycerophosphoethanolamine + ocdca in the cytosol. Lysophospholipase L1 (2-acylglycerophosphoethanolamine, n-C18:0) (periplasm) (EC 3.1.1.5), encoded by CDB25549.1.
- D-glucose-6-phosphate <=> D-fructose-6-phosphate in the cytosol. D-glucose-6-phosphate aldose-ketose-isomerase (EC 5.3.1.9), encoded by CDB25850.1.
- fa3 + ATP + CoA => PPi + AMP + fa3coa in the cytosol. FACOAL150(ISO) (EC 6.2.1.3), encoded by CDB25472.1.
- fa3coa + 1-isopentadecanoyl-sn-glycerol 3-phosphate => 1,2-diisopentadecanoyl-sn-glycerol 3-phosphate + CoA + H+ in the cytosol. isopentadecanoyl-1-acylglycerol-3-phosphate O-acyltransferase (EC 2.3.1.51), encoded by CDB26939.1.
- CTP + 1,2-diisopentadecanoyl-sn-glycerol 3-phosphate => PPi + H+ + CDP-1,2-diisopentadecanoylglycerol in the cytosol. isopentadecanoyl-phosphatidate cytidylyltransferase (EC 2.7.7.41), encoded by CDB27098.1.
- Dihydrolipoamide + NAD <=> Lipoamide + NADH + H+ in the cytosol. Dihydrolipoamide:NAD+ oxidoreductase (EC 1.8.1.4), encoded by CDB25620.1.
- 2-tetradec-7-enoyl-sn-glycerol 3-phosphate + H2O => 2 H+ + Glycerol-3-phosphate + tetradecenoate in the cytosol. Lysophospholipase L2 (2-acylglycerophosphotidate, n-C14:1) (EC 3.1.1.5), encoded by CDB25549.1.
- three disacharide linked murein units (tetrapeptide crosslinked tetrapeptide (A2pm->D-ala) & tetrapeptide corsslinked tetrapeptide (A2pm->D-ala)) (middle of chain) + H2O <=> three disacharide linked murein units (tetrapeptide crosslinked tetrapeptide (A2pm->D-ala), one uncrosslinked tetrapaptide) (middle of chain) in the cytosol. murein D,D-endopeptidase (murein4px4px4p) (periplasm), encoded by CDB26973.1 or CDB27032.1.
- Myristoyl-CoA + H+ + 1-tetradecanoyl-sn-glycerol 3-phosphate => CoA + 1,2-ditetradecanoyl-sn-glycerol 3-phosphate in the cytosol. myristoyl-1-acylglycerol-3-phosphate O-acyltransferase (EC 2.3.1.51), encoded by CDB26939.1.
- ATP + NH3 + Undecaprenyl-diphospho-N-acetylmuramoyl--N-acetylglucosamine-L-ala-D-glu-meso-2-6-diaminopimeloyl-D-ala-D-ala => Undecaprenyl-diphospho-N-acetylmuramoyl-(N-acetylglucosamine)-L-alanyl-D-glutaminyl-meso-2,6-diaminopimeloyl-D-alanyl-D-alanine + ADP + Phosphate + H+ in the cytosol. Undecaprenyl-diphospho-N-acetylmuramoyl-(N-acetylglucosamine)- (EC 6.3.1.2), encoded by CDB26178.1.
- Triphosphate + AMP <=> ADP + PPi in the cytosol. adenylate kinase (Inorganic triphosphate), encoded by CDB24791.1.
- Palmitoyl-CoA + 1-hexadecanoyl-sn-glycerol 3-phosphate => CoA + 1,2-dihexadecanoyl-sn-glycerol 3-phosphate in the cytosol. palmitoyl-1-acylglycerol-3-phosphate O-acyltransferase (EC 2.3.1.51), encoded by CDB26939.1.
- H2O + TTP => PPi + 2 H+ + dTMP in the cytosol. Nucleoside triphosphate pyrophosphorylase (dttp) (EC 3.6.1.-), encoded by CDB25397.1.
- 5-Hydroxyisourate + H2O => CO2 + H+ + (R)-Allantoin in the cytosol. rxn04132, no gene assigned.
- H2O + 5-Hydroxyisourate => Allantoin + CO2 + H+ in the cytosol. rxn04133, no gene assigned.
- Glyoxalate + NH3 => Iminoglycine + H2O in the cytosol. RXN-13329, no gene assigned.
- Enterobactin + fe3 => Fe-enterochlin in the extracellular space. enterobactin Fe(III) binding (spontaneous), no gene assigned.
- all-trans-Heptaprenyl diphosphate + Isopentenyldiphosphate => Farnesylfarnesylgeraniol + PPi + H+ in the cytosol. rxn12008 (EC 2.5.1.-), no gene assigned.
- Succinylbenzoyl-CoA => CoA + 1-4-Dihydroxy-2-naphthoate in the cytosol. O-Succinylbenzoyl-CoA 1,4-dihydroxy-2-naphthoate-lyase (EC 4.1.3.36), no gene assigned.
- 2 S + Dethiobiotin => H2S + H+ + BIOT in the cytosol. biotin synthase, no gene assigned.
- ATP + 1,2-Diacyl-sn-glycerol dioctadecanoyl => ADP + 1,2-dioctadecanoyl-sn-glycerol 3-phosphate in the cytosol. diacylglycerol kinase (n-C18:0) (EC 2.7.1.107), no gene assigned.
- 2 H2O + NH3 + 3 Menaquinone 8 => 3 Menaquinol 8 + 2 H+ + Nitrite in the cytosol. nitrite Reductase (Menaquinole-8, periplasm), no gene assigned.
- Nitrite + 3 Ubiquinol-8 + 2 H+ => 2 H2O + NH3 + 3 Ubiquinone-8 in the cytosol. nitrite Reductase (Ubiquinole-8, periplasm), no gene assigned.
- H2O + Adenosine 3-5-bisphosphate => Phosphate + AMP in the cytosol. Adenosine 3',5'-bisphosphate 3'-phosphohydrolase (EC 3.1.3.7), no gene assigned.
- 45 CDPglycerol + N-Acetyl-beta-D-mannosaminyl-1,4-N-acetyl-D- glucosaminyldiphosphoundecaprenol => 45 CMP + 45 H+ + Prenol-45n teichoic acid in the cytosol. CDP-glycerol:poly(glycerophosphate) glycerophosphotransferase (EC 2.7.8.12), no gene assigned.
- Prenol-45n teichoic acid + 45 UDP-glucose => 45 UDP + Prenol-45n teichoic acid-glucose substituted in the cytosol. Poly(glycerol-phosphate) alpha-glucosyltransferase (EC 2.4.1.52), no gene assigned.
- Chlorophyll b + NADP => 7(1)-Hydroxychlorophyll a + NADPH + O2 in the cytosol. RXN-7678, no gene assigned.
- Reducedferredoxin + CO2 + Acetyl-CoA + H+ <=> Oxidizedferredoxin + CoA + Pyruvate in the cytosol. pyruvate ferredoxin oxidoreductase (EC 1.2.7.1), encoded by CDB26563.1.
- H2O + ATP + CO2 + Pyruvate => ADP + Phosphate + Oxaloacetate + 2 H+ in the cytosol. pyruvate carboxylase, no gene assigned.
- Indolepyruvate + CoA + Oxidizedferredoxin <=> S-2-(Indol-3-yl)acetyl-CoA + CO2 + Reducedferredoxin in the cytosol. 3-(indol-3-yl)pyruvate:ferredoxin oxidoreductase (decarboxylating,CoA-indole-acetylating) (EC 1.2.7.8), encoded by CDB26012.1 or CDB26009.1.
- Glucose-1-phosphate + Maltotetraose => Maltopentaose + Phosphate in the cytosol. Maltodextrin phosphorylase (maltopentaose), no gene assigned.
- Maltopentaose => Amylose in the cytosol. alpha-amylase, no gene assigned.
- Amylose => Glycogen in the cytosol. 1,4-alpha-glucan branching enzyme (EC 2.4.1.18), no gene assigned.
- H2O + Glycogen => D-Glucose + glycogen(n-1) in the cytosol. glucan 1,4-alpha-glucosidase, no gene assigned.
- D-Glucose + Amylotriose => H2O + Maltotetraose in the cytosol. Maltodextrin glucosidase (maltotetraose), no gene assigned.
- UDP + Glycogen => UDP-glucose + glycogen(n-1) in the cytosol. glycogen synthase (UDPGlc), no gene assigned.
- 30 UDP-N-acetyl-D-galactosamine + H2O + 30 UDP-glucose => 30 UDP + 30 H+ + 30 UMP + tcam in the cytosol. TECA4S, no gene assigned.
- 1,2-Diacyl-sn-glycerol dioctadecanoyl + UDP-glucose => Monoglucosyl-1,2 distearoylglycerol + UDP in the cytosol. stearoyl-UDP-glucosyltransferase (monoglucosyl), no gene assigned.
- UDP-glucose + Monoglucosyl-1,2 distearoylglycerol => UDP + Diglucosyl-1,2 distearoylglycerol in the cytosol. stearoyl-UDP-glucosyltransferase (diglucosyl), no gene assigned.
- 24 CDPglycerol + Diglucosyl-1,2 distearoylglycerol => 24 CMP + 24 H+ + Stearoyllipoteichoic acid (n=24), linked, unsubstituted in the cytosol. stearoyl-lipoteichoic acid synthesis (n=24), linked, unsubstituted (EC 2.7.8.12), no gene assigned.
- 24 UDP-N-acetylglucosamine + Stearoyllipoteichoic acid (n=24), linked, unsubstituted => 24 UDP + Stearoyllipoteichoic acid (n=24), linked, N-acetyl-D-glucosamine in the cytosol. stearoyl-lipoteichoic acid synthesis (n=24), linked, N-acetylglucosamine substituted (EC 2.7.8.-), no gene assigned.
- 24 UDP-glucose + Stearoyllipoteichoic acid (n=24), linked, unsubstituted => 24 UDP + Stearoyllipoteichoic acid (n=24), linked, glucose substituted in the cytosol. stearoyl-lipoteichoic acid synthesis (n=24), linked, glucose substituted (EC 2.4.1.52), no gene assigned.
- Phosphate + Glycogen => Glucose-1-phosphate + glycogen(n-1) in the cytosol. 1,4-alpha-glucan-branching enzyme, no gene assigned.
- H2O + 2 Glucose-1-phosphate => 2 Phosphate + Maltose in the cytosol. alpha-D-Glucose-1-phosphate:alpha-D-glucose-1-phosphate 4-alpha-D-glucosyltransferase (dephosphorylating) (EC 2.4.1.139), no gene assigned.
- Protoporphyrin + 3 Succinate => ProtoporphyrinogenIX + 3 Fumarate in the cytosol. protoporphyrinogen oxidase (anaerobic) (EC 1.3.3.4), no gene assigned.
- Fumarate + 2-Demethylmenaquinol 8 => Succinate + 2-Demethylmenaquinone 8 in the cytosol. fumarate reductase (EC 1.3.99.1), no gene assigned.